Pathway: Citrate cycle (TCA cycle) - Xylella fastidiosa M23
KEGG pathway xfn00020
Organism: Xylella fastidiosa M23 (Prokaryotes > Bacteria > other Gammaproteobacteria > Xylella)
Projected from a reference pathway through KEGG orthologs, so not all of it need apply to this organism.
Class: Metabolism > Carbohydrate metabolism

The citrate cycle (TCA cycle, Krebs cycle) is an important aerobic pathway for the final steps of the oxidation of carbohydrates and fatty acids. The cycle starts with acetyl-CoA, the activated form of acetate, derived from glycolysis and pyruvate oxidation for carbohydrates and from beta oxidation of fatty acids. The two-carbon acetyl group in acetyl-CoA is transferred to the four-carbon compound of oxaloacetate to form the six-carbon compound of citrate. In a series of reactions two carbons in citrate are oxidized to CO2 and the reaction pathway supplies NADH for use in the oxidative phosphorylation and other metabolic processes. The pathway also supplies important precursor metabolites including 2-oxoglutarate. At the end of the cycle the remaining four-carbon part is transformed back to oxaloacetate. According to the genome sequence data, many organisms seem to lack genes for the full cycle, but contain genes for specific segments.

## Citrate cycle (TCA cycle, Krebs cycle) (module M00009, complete in this genome)
1. Acetyl-CoA + Oxaloacetate <=> Citrate. Citrate + CoA <=> Acetyl-CoA + H2O + Oxaloacetate (R00351, EC 2.3.3.1). Catalysed by citrate synthase: XfasM23_0787.
2. Citrate <=> Isocitrate. Citrate <=> cis-Aconitate + H2O (R01325, EC 4.2.1.3). Catalysed by aconitate hydratase: XfasM23_0224; aconitate hydratase 2 / 2-methylisocitrate dehydratase: XfasM23_0227. Then: Isocitrate <=> cis-Aconitate + H2O (R01900, EC 4.2.1.3). Catalysed by aconitate hydratase: XfasM23_0224; aconitate hydratase 2 / 2-methylisocitrate dehydratase: XfasM23_0227. Alternatively: Citrate <=> Isocitrate (R01324, EC 4.2.1.3). Catalysed by aconitate hydratase: XfasM23_0224; aconitate hydratase 2 / 2-methylisocitrate dehydratase: XfasM23_0227.
3. Isocitrate => 2-Oxoglutarate. Isocitrate + NADP+ <=> Oxalosuccinate + NADPH + H+ (R01899, EC 1.1.1.42). Catalysed by isocitrate dehydrogenase: XfasM23_2159. Then: Oxalosuccinate <=> 2-Oxoglutarate + CO2 (R00268, EC 1.1.1.42). Catalysed by isocitrate dehydrogenase: XfasM23_2159. Alternatively: Isocitrate + NADP+ <=> 2-Oxoglutarate + CO2 + NADPH + H+ (R00267, EC 1.1.1.42). Catalysed by isocitrate dehydrogenase: XfasM23_2159. Alternatively: Isocitrate + NAD+ <=> 2-Oxoglutarate + CO2 + NADH + H+ (R00709, EC 1.1.1.41). Catalysed by isocitrate dehydrogenase (NAD+): XfasM23_2077.
4. 2-Oxoglutarate + Enzyme N6-(lipoyl)lysine => [Dihydrolipoyllysine-residue succinyltransferase] S-succinyldihydrolipoyllysine. 2-Oxoglutarate + Thiamin diphosphate <=> 3-Carboxy-1-hydroxypropyl-ThPP + CO2 (R00621, EC 1.2.4.2). Catalysed by 2-oxoglutarate dehydrogenase E1 component: XfasM23_0803. Then: 3-Carboxy-1-hydroxypropyl-ThPP + Enzyme N6-(lipoyl)lysine <=> [Dihydrolipoyllysine-residue succinyltransferase] S-succinyldihydrolipoyllysine + Thiamin diphosphate (R03316, EC 1.2.4.2). Catalysed by 2-oxoglutarate dehydrogenase E1 component: XfasM23_0803. Alternatively: 2-Oxoglutarate + Enzyme N6-(lipoyl)lysine <=> [Dihydrolipoyllysine-residue succinyltransferase] S-succinyldihydrolipoyllysine + CO2 (R01700, EC 1.2.4.2). Catalysed by 2-oxoglutarate dehydrogenase E1 component: XfasM23_0803.
5. [Dihydrolipoyllysine-residue succinyltransferase] S-succinyldihydrolipoyllysine <=> Succinyl-CoA + Enzyme N6-(dihydrolipoyl)lysine. Succinyl-CoA + Enzyme N6-(dihydrolipoyl)lysine <=> CoA + [Dihydrolipoyllysine-residue succinyltransferase] S-succinyldihydrolipoyllysine (R02570, EC 2.3.1.61). Catalysed by 2-oxoglutarate dehydrogenase E2 component (dihydrolipoamide succinyltransferase): XfasM23_0802.
6. Enzyme N6-(dihydrolipoyl)lysine <=> Enzyme N6-(lipoyl)lysine. Enzyme N6-(dihydrolipoyl)lysine + NAD+ <=> Enzyme N6-(lipoyl)lysine + NADH + H+ (R07618, EC 1.8.1.4). Catalysed by dihydrolipoyl dehydrogenase: XfasM23_0800, XfasM23_1911.
7. Succinyl-CoA <=> Succinate. ATP + Succinate + CoA <=> ADP + Orthophosphate + Succinyl-CoA (R00405, EC 6.2.1.5). Catalysed by succinyl-CoA synthetase alpha subunit: XfasM23_2038; succinyl-CoA synthetase beta subunit: XfasM23_2037.
8. Succinate <=> Fumarate. Quinone + Succinate <=> Hydroquinone + Fumarate (R02164, EC 1.3.5.1). Catalysed by succinate dehydrogenase flavoprotein subunit: XfasM23_0344; succinate dehydrogenase iron-sulfur subunit: XfasM23_0345; succinate dehydrogenase cytochrome b subunit: XfasM23_0342; succinate dehydrogenase membrane anchor subunit: XfasM23_0343.
9. Fumarate <=> (S)-Malate. (S)-Malate <=> Fumarate + H2O (R01082, EC 4.2.1.2). Catalysed by fumarate hydratase, class I: XfasM23_1000; fumarate hydratase, class II: XfasM23_0807.
10. (S)-Malate => Oxaloacetate. (S)-Malate + NAD+ <=> Oxaloacetate + NADH + H+ (R00342, EC 1.1.1.37). Catalysed by malate dehydrogenase: XfasM23_0485. Alternatively: (S)-Malate + Quinone <=> Oxaloacetate + Hydroquinone (R00361, EC 1.1.5.4). Catalysed by malate dehydrogenase (quinone): XfasM23_1853.

## Pyruvate oxidation, pyruvate => acetyl-CoA (module M00307, complete in this genome)
1. Pyruvate + Thiamin diphosphate => 2-(alpha-Hydroxyethyl)thiamine diphosphate. Pyruvate + Thiamin diphosphate <=> 2-(alpha-Hydroxyethyl)thiamine diphosphate + CO2 (R00014, EC 1.2.4.1). Catalysed by pyruvate dehydrogenase E1 component: XfasM23_1590.
2. 2-(alpha-Hydroxyethyl)thiamine diphosphate + Enzyme N6-(lipoyl)lysine <=> [Dihydrolipoyllysine-residue acetyltransferase] S-acetyldihydrolipoyllysine + Thiamin diphosphate (R03270, EC 1.2.4.1). Catalysed by pyruvate dehydrogenase E1 component: XfasM23_1590.
3. [Dihydrolipoyllysine-residue acetyltransferase] S-acetyldihydrolipoyllysine <=> Acetyl-CoA + Enzyme N6-(dihydrolipoyl)lysine. Acetyl-CoA + Enzyme N6-(dihydrolipoyl)lysine <=> CoA + [Dihydrolipoyllysine-residue acetyltransferase] S-acetyldihydrolipoyllysine (R02569, EC 2.3.1.12). Catalysed by pyruvate dehydrogenase E2 component (dihydrolipoyllysine-residue acetyltransferase): XfasM23_1910.
Alternative to steps 1-3: Pyruvate => Acetyl-CoA. Pyruvate + CoA + NAD+ <=> Acetyl-CoA + CO2 + NADH + H+ (R00209, EC 1.2.1.104). Catalysed by pyruvate dehydrogenase E1 component: XfasM23_1590; dihydrolipoyl dehydrogenase: XfasM23_0800, XfasM23_1911; pyruvate dehydrogenase E2 component (dihydrolipoyllysine-residue acetyltransferase): XfasM23_1910.
4. Enzyme N6-(dihydrolipoyl)lysine <=> Enzyme N6-(lipoyl)lysine. Reaction R07618 (XfasM23_0800, XfasM23_1911), as in step 6 of module M00009.

## Compounds on the reference map, across all species
Pyruvate; Acetyl-CoA; 2-Oxoglutarate; Oxaloacetate; Succinate; Thiamin diphosphate; Phosphoenolpyruvate; Succinyl-CoA; Fumarate; (S)-Malate; Citrate; Isocitrate; cis-Aconitate; 2-(alpha-Hydroxyethyl)thiamine diphosphate; Oxalosuccinate; 3-Carboxy-1-hydroxypropyl-ThPP; Enzyme N6-(lipoyl)lysine; Enzyme N6-(dihydrolipoyl)lysine; [Dihydrolipoyllysine-residue succinyltransferase] S-succinyldihydrolipoyllysine; [Dihydrolipoyllysine-residue acetyltransferase] S-acetyldihydrolipoyllysine

## Modules complete in this genome
Citrate cycle, first carbon oxidation, oxaloacetate => 2-oxoglutarate (M00010)
Citrate cycle, second carbon oxidation, 2-oxoglutarate => oxaloacetate (M00011)
Citrate cycle (TCA cycle, Krebs cycle) (M00009)
Pyruvate oxidation, pyruvate => acetyl-CoA (M00307)

## Related pathways
Glycolysis / Gluconeogenesis; Ascorbate and aldarate metabolism; Fatty acid biosynthesis; Oxidative phosphorylation; Arginine biosynthesis; Alanine, aspartate and glutamate metabolism; Valine, leucine and isoleucine degradation; Tyrosine metabolism; D-Amino acid metabolism; Glyoxylate and dicarboxylate metabolism
